Glutamate metabolism in Escherichia coli KTE17
Subsystem of AGORA2 Escherichia coli KTE17, a genome-scale metabolic model of Escherichia coli KTE17, version 2.01. It holds 12 reactions and 22 genes.

- D-Glutamate ⇌ 5-Oxo-D-proline + H2O in the cytosol. D-Glutamate hydro-lyase (cyclizing), encoded by WE1_RS07485.
- D-Glutamate ⇌ L-glutamate in the cytosol. glutamate racemase (EC 5.1.1.3), encoded by 1169336.3.4621.peg.
- 4-Aminobutanoate + 2-Oxoglutarate ⇌ L-glutamate + Succinic semialdehyde in the cytosol. 4-aminobutyrate transaminase (EC 2.6.1.19), encoded by WE1_RS07365.
- 2-Oxoglutarate + L-alanine ⇌ L-glutamate + Pyruvate in the cytosol. L-Alanine Transaminase (EC 2.6.1.2), encoded by 1169336.3.2853.peg.
- ATP + L-glutamate + H+ ⇌ ADP + L-Glutamyl 1-phosphate in the cytosol. ATP:L-glutamate 1-phosphotransferase, encoded by WP_000111269.1 or WE1_RS05970.
- ATP + L-glutamate + Ammonium → ADP + L-glutamine + H+ + phosphate in the cytosol. Glutamine Synthetase (EC 6.3.1.2), encoded by 1169336.3.4517_18.peg.
- L-glutamine + H2O → L-glutamate + Ammonium in the cytosol. glutaminase (EC 1.4.1.13, 1.4.7.1, 3.5.1.2, 3.5.1.38, 4.3.3.6, 6.3.4.2, 6.3.5.2, 6.3.5.4, 6.3.5.5), encoded by 1169336.3.1094.peg or 1169336.3.2077.peg.
- L-glutamate + H+ → 4-Aminobutanoate + CO2 in the cytosol. Glutamate Decarboxylase (EC 4.1.1.15), encoded by (WE1_RS02890 or WE1_RS12925 or WP_001525871.1) or (WP_001295380.1 or WP_001523719.1).
- 2 L-glutamate + NADP+ ⇌ 2-Oxoglutarate + L-glutamine + H+ + NADPH in the cytosol. L-Glutamate:NADP+ oxidoreductase (transaminating) (EC 1.4.1.13), encoded by WE1_RS04380 and (WE1_RS04375 or WE1_RS07425).
- 2-Oxoglutarate + L-glutamine + H+ + NADH → 2 L-glutamate + NAD+ in the cytosol. glutamate synthase (NADH2) (EC 1.4.1.13), encoded by 1169336.3.3058_2.peg or 1169336.3.3453_2.peg or 1169336.3.3822_1.peg or 1169336.3.3823_2.peg.
- 1-Pyrroline-5-carboxylate + 2 H2O + NAD+ → L-glutamate + H+ + NADH in the cytosol. 1-pyrroline-5-carboxylate dehydrogenase (EC 1.5.1.12), encoded by WE1_RS15185.
- L-Glutamate 5-semialdehyde + H2O + NAD+ → L-glutamate + 2 H+ + NADH in the cytosol. 1-pyrroline-5-carboxylate dehydrogenase (EC 1.5.1.12), encoded by WE1_RS15185.